Gut microbiome atlas model msp_0072, a genome-scale metabolic model of Roseburia inulinivorans (metagenomic species pangenome msp_0072): subsystems with one or two reactions
The model file names no subsystems; reactions are grouped by the subsystem or pathway that their identifiers have in BiGG, VMH, KEGG or MetaCyc, so a group may be only a fragment of its pathway.

(aminomethyl)phosphonate degradation
- H2O + PPi → 2 Phosphate + 2 H+ in the cytosol. Pyrophosphate phosphohydrolase (EC 3.6.1.1), no gene assigned.

pyruvate fermentation to acetate and lactate I
- NAD + CoA + Pyruvate → NADH + CO2 + Acetyl-CoA in the cytosol. pyruvate:NAD+ 2-oxidoreductase (CoA-acetylating) (EC 1.2.4.1, 1.8.1.4, 2.3.1.12, 1.2.1.51), no gene assigned.

superoxide radicals degradation
- 2 O2- → O2 + H2O2 in the cytosol. Superoxide:superoxide oxidoreductase (EC 1.15.1.1), no gene assigned.

glucose and glucose-1-phosphate degradation
- H2O + Glucose-1-phosphate → Phosphate + D-Glucose + H+ in the cytosol. D-Glucose-1-phosphate phosphohydrolase (EC 3.1.3.10), no gene assigned.

D-Alanine metabolism
- L-Alanine ⇌ D-Alanine in the cytosol. L-Alanine racemase (EC 5.1.1.1), no gene assigned.
- ATP + 2 D-Alanine → ADP + Phosphate + H+ + Ala-Ala in the cytosol. D-AlanineD-Alanine ligase (ADP-forming) (EC 6.3.2.4), no gene assigned.

superpathway of chorismate metabolism
- H2O + GTP → Formate + H+ + 7,8-Dihydroneopterin 3'-triphosphate in the cytosol. GTP 7,8-8,9-dihydrolase (EC 3.5.4.16), no gene assigned.

S-methyl-5-thio-alpha-D-ribose 1-phosphate degradation II
- MTTL + O-Acetyl-L-homoserine → Acetate + L-Methionine + H+ in the cytosol. O-Acetyl-L-homoserine acetate-lyase (adding methanethiol) (EC 2.5.1.49, 4.2.99.10), no gene assigned.

guaiacol biosynthesis
- S-Adenosyl-L-methionine + Catechol → S-Adenosyl-homocysteine + H+ + Guaiacol in the cytosol. S-Adenosyl-L-methionine:catechol O-methyltransferase (EC 2.1.1.6), no gene assigned.

pentose phosphate pathway (oxidative branch) I
- NADP + D-glucose-6-phosphate ⇌ NADPH + H+ + 6-phospho-D-glucono-1-5-lactone in the cytosol. D-Glucose-6-phosphate:NADP+ 1-oxoreductase (EC 1.1.1.49), no gene assigned.

beta-alanine biosynthesis II
- ATP + CoA + H+ + Propionate → PPi + AMP + Propionyl-CoA in the cytosol. Propanoate:CoA ligase (AMP-forming) (EC 6.2.1.17, 6.2.1.1), no gene assigned.

glycerol degradation V
- Phosphoenolpyruvate + Glycerone → Pyruvate + Glycerone-phosphate in the cytosol. Phosphoenolpyruvate:glycerone phosphotransferase (EC 2.7.1.121), no gene assigned.

choline-O-sulfate degradation
- H2O + Choline sulfate → Sulfate + H+ + Choline in the cytosol. Choline sulfate sulfohydrolase (EC 3.1.6.6), no gene assigned.

Carbon fixation in photosynthetic organisms
- D-fructose-6-phosphate + Glyceraldehyde3-phosphate ⇌ D-Xylulose5-phosphate + D-Erythrose4-phosphate in the cytosol. D-Fructose 6-phosphate:D-glyceraldehyde-3-phosphate glycolaldehyde (EC 2.2.1.1), no gene assigned.
- Sedoheptulose 1,7-bisphosphate ⇌ Glycerone-phosphate + D-Erythrose4-phosphate in the cytosol. Sedoheptulose 1,7-bisphosphate D-glyceraldehyde-3-phosphate-lyase (EC 4.1.2.13), no gene assigned.

Biotin metabolism
- PPi + Biotinyl-5-AMP → ATP + H+ + BIOT in the cytosol. Biotin:CoA ligase (AMP-forming) (EC 6.2.1.11, 6.3.4.9, 6.3.4.10, 6.3.4.11, 6.3.4.15), no gene assigned.
- Biotinyl-5-AMP + Apo-[carboxylase] → AMP + Holo-[carboxylase] in the cytosol. Biotinyl-5'-AMP:apo-[carboxylase] ligase (AMP-forming) (EC 6.3.4.9, 6.3.4.10, 6.3.4.11, 6.3.4.15), no gene assigned.

Fatty acid elongation
- CoA + 3-Oxohexanoyl-CoA → Acetyl-CoA + Butyryl-CoA in the cytosol. Acetyl-CoA:acetyl-CoA C-acetyltransferase (EC 2.3.1.9, 2.3.1.16), no gene assigned.
- H2O + Palmitoyl-CoA → CoA + H+ + Palmitate in the cytosol. Palmitoyl-CoA hydrolase (EC 3.1.2.2, 3.1.2.22), no gene assigned.

Inositol phosphate metabolism
- H2O + Inositol 1-phosphate → Phosphate + H+ + L-Inositol in the cytosol. myo-Inositol 1-phosphate phosphahydrolase (EC 3.1.3.25), no gene assigned.
- H2O + Inositol 4-phosphate → Phosphate + H+ + L-Inositol in the cytosol. myo-Inositol 4-phosphate phosphahydrolase (EC 3.1.3.25), no gene assigned.

Synthesis and degradation of ketone bodies
- HMG-CoA ⇌ Acetyl-CoA + Acetoacetate in the cytosol. (S)-3-Hydroxy-3-methylglutaryl-CoA acetoacetate-lyase (EC 4.1.3.4), no gene assigned.
- NAD + (R)-3-Hydroxybutanoate ⇌ NADH + H+ + Acetoacetate in the cytosol. (R)-3-Hydroxybutanoate:NAD+ oxidoreductase (EC 1.1.1.30), no gene assigned.

superpathway of (Kdo)2-lipid A biosynthesis
- D-Arabinose5-phosphate ⇌ D-Ribulose5-phosphate in the cytosol. D-Arabinose-5-phosphate ketol-isomerase (EC 5.3.1.13), no gene assigned.

succinoglycan biosynthesis
- UDP-galactose + Undecaprenylphosphate ⇌ UMP + alpha-D-Galactosyl-diphosphoundecaprenol in the cytosol. UDP galactose:undecaprenyl-phosphate galactose phosphotransferase (EC 2.7.8.6), no gene assigned.

L-idonate degradation
- NADH + H+ + 5-Dehydrogluconate → NAD + GLCN in the cytosol. D-Gluconate:NAD+ 5-oxidoreductase (EC 1.1.1.69), no gene assigned.
- NADPH + H+ + 5-Dehydrogluconate → NADP + GLCN in the cytosol. D-Gluconate:NADP+ 5-oxidoreductase (EC 1.1.1.69), no gene assigned.

sedoheptulose bisphosphate bypass
- ATP + Sedoheptulose7-phosphate → ADP + Sedoheptulose 1,7-bisphosphate in the cytosol. ATP:Sedoheptulose 7-phosphate 1-phosphotransferase (EC 2.7.1.11), no gene assigned.

Caprolactam degradation
- NADH + H+ + Cyclohexanone → NAD + Hexalin in the cytosol. cyclohexanol:NAD+ oxidoreductase (EC 1.1.1.90, 1.1.1.245), no gene assigned.
- H2O + 2-Oxepanone → H+ + 6-Hydroxyhexanoate in the cytosol. epsilon-Caprolactone lactonohydrolase (EC 3.1.1.17), no gene assigned.

L-lysine biosynthesis I
- Pyruvate + L-Aspartate4-semialdehyde → 2 H2O + H+ + Dihydrodipicolinate in the cytosol. L-Aspartate-4-semialdehyde hydro-lyase (adding pyruvate and (EC 4.2.1.52), no gene assigned.

C5-Branched dibasic acid metabolism
- Succinyl-CoA + Itaconate ⇌ Succinate + Itaconyl-CoA in the cytosol. Succinyl-CoA:citramalate CoA-transferase (EC 2.8.3.7), no gene assigned.
- L-threo-3-Methylaspartate ⇌ NH3 + Mesaconate in the cytosol. L-threo-3-Methylaspartate ammonia-lyase (EC 4.3.1.2), no gene assigned.

Cyanoamino acid metabolism
- H2O + (R)-Amygdalin → D-Glucose + (R)-Prunasin in the cytosol. amygdalin beta-glucosidase (EC 3.2.1.117), no gene assigned.
- H2O + (R)-Prunasin → D-Glucose + Mandelonitrile in the cytosol. (R)-Prunasin beta-D-glucohydrolase (EC 3.2.1.118), no gene assigned.

Polyketide sugar unit biosynthesis
- 2-Oxoglutarate + dTDP-4-amino-4,6-dideoxy-D-glucose → L-Glutamate + dTDP-4-oxo-6-deoxy-D-glucose in the cytosol. dTDP-4-amino-4,6-dideoxy-D-glucose:2-oxoglutarate aminotransferase (EC 2.6.1.33), no gene assigned.
- 2-Oxoglutarate + dTDP-3-amino-3,4,6-trideoxy-D-glucose → L-Glutamate + dTDP-3-oxo-4,6-dideoxy-D-glucose in the cytosol. rxn04288 (EC 2.6.1.-), no gene assigned.

Ascorbate and aldarate metabolism
- 2 H2O + NAD + Glucurone → NADH + 3 H+ + D-Glucarate in the cytosol. D-Glucuronolactone:NAD+ oxidoreductase (EC 1.2.1.3), no gene assigned.
- H2O + L-Galactose 1-phosphate → Phosphate + H+ + L-Galactose in the cytosol. rxn07489 (EC 3.1.3.-), no gene assigned.

methylglyoxal degradation VI
- NADH + H+ + D-Lactaldehyde → NAD + (R)-1,2-Propanediol in the cytosol. (R)-Propane-1,2-diol:NAD+ oxidoreductase (EC 1.1.1.77), no gene assigned.

superpathway of seleno-compound metabolism
- O-Acetyl-L-serine + Selenide ⇌ Acetate + H+ + Selenocysteine in the cytosol. O3-Acetyl-L-serine acetate-lyase (adding hydrogen sulfide) (EC 2.5.1.47), no gene assigned.

D-Arginine and D-ornithine metabolism
- H2O + NADP + 2,4-Diaminopentanoate ⇌ NADPH + NH3 + H+ + 2-Amino-4-oxopentanoate in the cytosol. D-threo-2,4-diaminopentanoate:NADP+ oxidoreductase(phosphorylating) (EC 1.2.1.12, 1.4.1.12), no gene assigned.

enterobacterial common antigen biosynthesis
- 2-Oxoglutarate + dTDP-4-amino-4,6-dideoxy-D-galactose → L-Glutamate + dTDP-4-oxo-6-deoxy-D-glucose in the cytosol. dTDP-4-amino-4,6-dideoxy-D-galactose:2-oxoglutarate aminotransferase (EC 2.6.1.59, 2.6.1.33), no gene assigned.

lactose degradation II
- H2O + 3-Ketolactose → beta-D-Glucose + 3-Keto-beta-D-galactose in the cytosol. 3-Ketolactose galactohydrolase (EC 3.2.1.23), no gene assigned.

Phenylpropanoid biosynthesis
- H2O + beta-D-Glucosyl-2-coumarinate → D-Glucose + 2-Coumarinate in the cytosol. beta-D-Glucosyl-2-coumarinate glucohydrolase (EC 3.2.1.21), no gene assigned.
- S-Adenosyl-L-methionine + 5-Hydroxyferuloyl-CoA ⇌ S-Adenosyl-homocysteine + H+ + Sinapoyl-CoA in the cytosol. S-adenosyl-L-methionine:caffeoyl-CoA 3-O-methyltransferase (EC 2.1.1.104), no gene assigned.

Atrazine degradation
- Cyanuric acid + 2-Propanamine → H2O + H+ + N-Isopropylammelide in the cytosol. N-Isopropylammelide isopropylaminohydrolase (EC 3.5.99.4), no gene assigned.
- NH3 + Cyanuric acid → H2O + H+ + Ammelide in the cytosol. N-isopropylammelide isopropylaminohydrolase (EC 3.5.99.4), no gene assigned.

poly(ribitol phosphate) wall teichoic acid biosynthesis I (B. subtilis)
- UDP-N-acetyl-D-mannosamine + Undecaprenyl diphospho N-acetyl-glucosamine ⇌ UDP + N-Acetyl-beta-D-mannosaminyl-1,4-N-acetyl-D- glucosaminyldiphosphoundecaprenol in the cytosol. UDP-N-acetyl-D-mannosamine:N-acetyl-beta-D- (EC 2.4.1.187), no gene assigned.

acetyl-CoA fermentation to butanoate II
- NADPH + H+ + Acetoacetyl-CoA → NADP + 3-Hydroxybutanoyl-CoA in the cytosol. (S)-3-Hydroxybutanoyl-CoA:NADP+ oxidoreductase (EC 1.1.1.157), no gene assigned.

Butirosin and neomycin biosynthesis
- NADH + FMN + H+ → NAD + FMNH2 in the cytosol. FMNH2:NAD+ oxidoreductase (EC 1.5.1.29), no gene assigned.
- NADPH + FMN + H+ → NADP + FMNH2 in the cytosol. FMNH2:NADP+ oxidoreductase (EC 1.5.1.29), no gene assigned.

Limonene and pinene degradation
- H2O + NAD + Perillaldehyde → NADH + 2 H+ + Perillic acid in the cytosol. Aldehyde:NAD+ oxidoreductase (EC 1.2.1.3), no gene assigned.
- H2O + (4S,7R)-4-Isopropenyl-7-methyl-2-oxo-oxepanone → (3S)-6-Hydroxy-3-isopropenyl-heptanoate in the cytosol. 4-isopropenyl-7-methyloxepan-2-one lactonohydrolase (EC 3.1.1.83), no gene assigned.

Isoflavonoid biosynthesis
- NADPH + H+ + 2'-Hydroformononetin ⇌ NADP + Vestitone in the cytosol. vestitone:NADP+ oxidoreductase (EC 1.3.1.45), no gene assigned.

Biosynthesis of ansamycins
- ribose-5-phosphate + Aminofructose 6-phosphate → Sedoheptulose7-phosphate + Iminoerythrose 4-phosphate in the cytosol. sedoheptulose-7-phosphate:D-glyceraldehyde-3-phosphate (EC 2.2.1.1), no gene assigned.

Biosynthesis of vancomycin group antibiotics
- H+ + Pyridoxamine phosphate + dTDP 1-ester with (6R)-5,6-dihydro-4-hydroxy-6-methyl-5-oxo-2H-pyran ⇌ Pyridoxal phosphate + dTDP-3-amino-2,3,6-trideoxy-D-threo-hexopyranos-4-ulose in the cytosol. rxn04480, no gene assigned.
- FMN + (S)-4-Hydroxymandelate → FMNH2 + 4-Hydroxybenzoylformate in the cytosol. rxn04482, no gene assigned.

Naphthalene degradation
- NADH + H+ + 1-Naphthaldehyde → NAD + 1-Naphthalenemethanol in the cytosol. alcohol:NAD+ oxidoreductase (EC 1.1.1.1), no gene assigned.
- NADH + H+ + 2-Naphthaldehyde → NAD + (2-Naphthyl)methanol in the cytosol. alcohol:NAD+ oxidoreductase (EC 1.1.1.1), no gene assigned.

Metabolism of xenobiotics by cytochrome P450
- NADP + 1,2-Dihydronaphthalene-1,2-diol → NADPH + H+ + 1,2-Naphthalenediol in the cytosol. 1,2-Dihydronaphthalene-1,2-diol dehydrogenase (EC 1.3.1.20), no gene assigned.

kojibiose degradation
- Phosphate + H+ + 2-alpha-D-Glucosyl-D-glucose ⇌ D-Glucose + beta-D-Glucose 1-phosphate in the cytosol. 2-alpha-D-glucosyl-D-glucose:phosphate beta-D-glucosyltransferase (EC 2.4.1.230), no gene assigned.

long-chain fatty acid activation
- ATP + CoA + H+ + Myristic acid → PPi + AMP + Myristoyl-CoA in the cytosol. fatty-acid--CoA ligase (tetradecanoate) (EC 6.2.1.3), no gene assigned.

N-Glycan biosynthesis
- GDP-mannose + Dolichyl phosphate ⇌ GDP + Dolichyl phosphate D-mannose in the cytosol. GDPmannose:dolichyl-phosphate O-beta-D-mannosyltransferase (EC 2.4.1.83), no gene assigned.

S-adenosyl-L-methionine cycle I
- S-Ribosylhomocysteine → Homocysteine + 4-5-dihydroxy-2-3-pentanedione in the cytosol. S-(5-deoxy-D-ribos-5-yl)-L-homocysteine homocysteine-lyase (EC 4.4.1.21), no gene assigned.

Ether lipid metabolism
- Acyl-CoA + 1-Alkyl-sn-glycero-3-phosphate → CoA + 2-Acyl-1-alkyl-sn-glycero-3-phosphate in the cytosol. Acetyl-CoA:1-alkyl-sn-glycero-3-phosphate 2-O-acetyltransferase (EC 2.3.1.51), no gene assigned.
- H2O + H+ + Plasmenylethanolamine → Aminoethanol + 2-Acyl-1-(1-alkenyl)-sn-glycero-3-phosphate in the cytosol. rxn07262 (EC 3.1.4.4), no gene assigned.

Glycosphingolipid biosynthesis - ganglio series
- H2O + GM2 → N-Acetyl-D-chondrosamine + GM3 in the cytosol. N-Acetyl-D-galactosaminyl-(N-acetylneuraminyl)-D-galactosyl-D- (EC 3.2.1.52), no gene assigned.

UREA CYCLE
- 2 ATP + NH3 + H2CO3 → 2 ADP + Phosphate + H+ + Carbamoylphosphate in the cytosol. rxn07456 (EC 6.3.5.5), no gene assigned.

vancomycin resistance I
- H2O + Ala-Ala ⇌ 2 D-Alanine in the cytosol. D-Ala-D-Ala dipeptidase (EC 3.4.13.22, 3.4.17.14), no gene assigned.

Fluorobenzoate degradation
- H2O + Bromoxynil → 3,5-Dibromo-4-hydroxybenzamide in the cytosol. 3,5-dibromo-4-hydroxybenzamide hydro-lyase (nitrile-forming) (EC 4.2.1.84), no gene assigned.

superpathway of cytosolic glycolysis (plants), pyruvate dehydrogenase and TCA cycle
- NAD + CoA + 2-Oxoglutarate → NADH + CO2 + Succinyl-CoA in the cytosol. 2-Oxogluterate dehydrogenase (EC 1.2.4.2, 1.8.1.4, 2.3.1.61), no gene assigned.

superpathway of fatty acid biosynthesis II (plant)
- NADH + H+ + (2E)-Hexadecenoyl-[acp] → NAD + Palmitoyl-ACP in the cytosol. enoyl-[acyl-carrier-protein] reductase (NADH) (n-C16:0) (EC 1.3.1.9), no gene assigned.
- H2O + Palmitoyl-ACP → H+ + Palmitate + ACP in the cytosol. fatty-acyl-ACP hydrolase (EC 3.1.2.14), no gene assigned.

palmitate biosynthesis I (animals and fungi)
- NADPH + H+ + (2E)-Hexadecenoyl-[acp] → NADP + Palmitoyl-ACP in the cytosol. enoyl-[acyl-carrier-protein] reductase (NADPH) (n-C16:0) (EC 1.3.1.10), no gene assigned.

superpathway of branched chain amino acid biosynthesis
- NADPH + H+ + 2-Aceto-2-hydroxybutanoate → NADP + 2,3-Dihydroxy-3-methylvalerate in the cytosol. ketol-acid reductoisomerase (2-Acetolactate) (EC 1.1.1.86), no gene assigned.

superpathway of phospholipid biosynthesis I (bacteria)
- Glycerol-3-phosphate + strcoa → CoA + 1-octadecanoyl-sn-glycerol 3-phosphate in the cytosol. stearoyl-glycerol-3-phosphate O-acyltransferase (EC 2.3.1.15), no gene assigned.

Flavone and flavonol biosynthesis
- H2O + Luteolin 7-O-[beta-D-glucuronosyl-(1->2)-beta-D-glucuronide]-4'-O-beta-D- glucuronide → Glucuronate + Luteolin 7-O-beta-D-diglucuronide in the cytosol. beta-D-glucuronoside glucuronosohydrolase (EC 3.2.1.31), no gene assigned.

1,5-anhydrofructose degradation
- NADPH + H+ + 1,5-Anhydro-D-fructose → NADP + 1,5-Anhydro-D-mannitol in the cytosol. 1,5-anhydro-D-mannitol:NADP+ oxidoreductase (EC 1.1.1.292), no gene assigned.

Lipoic acid metabolism
- 2 S-Adenosyl-L-methionine + 2 S + Protein N6-(octanoyl)lysine → 2 L-Methionine + 2 5'-Deoxyadenosine + Protein N6-(lipoyl)lysine in the cytosol. protein N6-(octanoyl)lysine:sulfur sulfurtransferase (EC 2.8.1.8), no gene assigned.

sulfide oxidation III (persulfide dioxygenase)
- H2O + O2 + S-Sulfanylglutathione → GSH + Sulfite in the cytosol. S-sulfanylglutathione:oxygen oxidoreductase (EC 1.13.11.18), no gene assigned.

ketogluconate metabolism
- NADP + L-Sorbosonate ⇌ NADPH + H+ + 2,5-diketo-D-gluconate in the cytosol. 2-dehydro-L-idonate:NADP+ 5-oxidoreductase (EC 1.1.1.274), no gene assigned.

ATP biosynthesis
- ADP [cytosol] + Phosphate [cytosol] + 4 H+ [extracellularC] → H2O [cytosol] + ATP [cytosol] + 3 H+ [cytosol]. ATP synthase (four protons for one ATP) (periplasm) (EC 3.6.3.14, 7.1.2.2), no gene assigned.

L-leucine degradation I
- ADP + Phosphate + Isovaleryl-CoA → ATP + CoA + Isovaleric acid in the cytosol. 4-Methyl-2-oxopentanoate:NAD+ oxidoreductase (EC 1.2.1.25), no gene assigned.